ecoli_k12_genome (kshitijtandon/fisabio-gapseq-workshop): putrescine degradation IV
Organism: an organism or community that the file does not name
3 reactions and 8 genes.

- 2 H+ + NADH + beta-Alanine ⇌ H2O + NAD + 3-Aminopropanal in the cytosol. 3-aminopropanal:NAD+ oxidoreductase (EC 1.2.1.5), encoded by NP_414846.1 or NP_415816.1 or NP_415903.4 or NP_415933.1 or NP_415961.1 or NP_416042.2 or NP_417147.1 or NP_418045.4.
- H2O + NAD + 4-Aminobutanal → 2 H+ + NADH + GABA in the cytosol. 4-aminobutanal:NAD+ 1-oxidoreductase (EC 1.2.1.19, 1.5.1.35), encoded by NP_414846.1 or NP_415816.1 or NP_415903.4 or NP_415933.1 or NP_415961.1 or NP_416042.2 or NP_417147.1 or NP_418045.4.
- 2 H2O + NAD + 1-Pyrroline → 2 H+ + NADH + GABA in the cytosol. 1-pyrroline dehydrogenase (EC 1.2.1.19, 1.5.1.35), encoded by NP_414846.1 or NP_415816.1 or NP_415903.4 or NP_415933.1 or NP_415961.1 or NP_416042.2 or NP_417147.1 or NP_418045.4.